AGORA2 Yersinia pseudotuberculosis IP 32953: Vitamin B12 metabolism
Organism: Yersinia pseudotuberculosis IP 32953
15 reactions and 12 genes.

reaction | equation | compartment | EC | gene rule | PMID
ADCPS1: adenosylcobinamide-phosphate synthase | adenosyl-cobyric acid + 1-Aminopropan-2-ol + ATP => Adenosyl cobinamide + ADP + proton + hydrogenphosphate | cytosol | 6.3.1.10 | 273123.1.2988.peg | -
ADOCBIK: Adenosyl cobinamide kinase | Adenosyl cobinamide + ATP => Adenosyl cobinamide phosphate + ADP + proton | cytosol | 2.7.1.156 | EL213_RS01900 or BZ17_RS02035 or WP_011192464.1 | -
ACBIPGT: Adenosyl cobinamide phosphate guanyltransferase | Adenosyl cobinamide phosphate + GTP + proton => Adenosine-GDP-cobinamide + Diphosphate | cytosol | 2.7.1.156 | - | -
ADOCBLS: Adenosylcobalamin 5-phosphate synthase | Adenosine-GDP-cobinamide + N1-(alpha-D-ribosyl)-5,6-dimethylbenzimidazole => Adenosylcobalamin + GMP + proton | cytosol | 3.1.3.73 | - | -
ADOCBIK2: Adenosyl cobinamide kinase (GTP) | Adenosyl cobinamide + GTP => Adenosyl cobinamide phosphate + GDP + proton | cytosol | 2.7.1.156 | WP_011192464.1 or EL213_RS01900 or BZ17_RS02035 | -
CBIAT: Cobinamide adenyltransferase | ATP + Cobinamide + proton <=> Adenosyl cobinamide + triphosphate(5-) | cytosol | 2.5.1.17 | BZ17_RS02225 | -
ADCPS2: adenosylcobinamide-phosphate synthase | adenosyl-cobyric acid + D-1-Aminopropan-2-ol O-phosphate + ATP => Adenosyl cobinamide phosphate + ADP + proton + hydrogenphosphate | cytosol | 6.3.1.10 | 273123.1.2988.peg | -
CPPPGO2: Oxygen Independent coproporphyrinogen-III oxidase | 2 S-Adenosyl-L-methionine + Coproporphyrinogen III => 2 Carbon dioxide + 2 5-Deoxyadenosine + 2 L-methionine + Protoporphyrinogen IX | cytosol | 1.3.99.22 | BZ17_RS13690 | -
PPPGO3: protoporphyrinogen oxidase (anaerobic) | 3 Fumarate + Protoporphyrinogen IX => Protoporphyrin + 3 Succinate | cytosol | 1.3.3.4 | BZ17_RS12320 | -
CYRDAAT: cob(I)yrinic acid a,c-diamide adenosyltransferase | ATP + Cob(I)yrinate a,c diamide + proton => Adenosyl cobyrinate diamide + triphosphate(5-) | cytosol | 2.5.1.17 | 273123.1.2621_31.peg | -
RZ5PP: alpha-ribazole 5-phosphate phosphatase | N1-(5-Phospho-alpha-D-ribosyl)-5,6-dimethylbenzimidazole + Water => hydrogenphosphate + N1-(alpha-D-ribosyl)-5,6-dimethylbenzimidazole | cytosol | 3.1.3.- | - | -
UPP3MT3: S adenosyl L methionine uroporphyrinogen III C methyltransferase | S-Adenosyl-L-methionine + Uroporphyrinogen III <=> S-Adenosyl-L-homocysteine + proton + Precorrin 1 | cytosol | - | BZ17_RS09640 or BZ17_RS15025 | -
P1CM: S adenosyl L methionine precorrin 1 C methyltransferase | S-Adenosyl-L-methionine + Precorrin 1 <=> S-Adenosyl-L-homocysteine + dihydrosirohydrochlorin | cytosol | - | BZ17_RS09640 or BZ17_RS15025 | -
SHCHD2: sirohydrochlorin dehydrogenase (NAD) | dihydrosirohydrochlorin + Nicotinamide adenine dinucleotide => proton + Nicotinamide adenine dinucleotide - reduced + sirohydrochlorin | cytosol | 1.3.1.76, 2.1.1.107 | 273123.1.1007_1.peg or 273123.1.1007_1.peg or 273123.1.4485_1.peg or 273123.1.4485_1.peg | -
SHCHF: sirohydrochlorin ferrochelatase | Fe2+ + sirohydrochlorin => 3 proton + Siroheme | cytosol | 2.1.1.107, 1.3.1.76, 4.99.1.4 | BZ17_RS09640 or BZ17_RS15025 | -

Genes: 273123.1.2988.peg, EL213_RS01900, BZ17_RS02035, WP_011192464.1, BZ17_RS02225, BZ17_RS13690, 273123.1.2621_31.peg, BZ17_RS09640, BZ17_RS15025, BZ17_RS12320, 273123.1.1007_1.peg, 273123.1.4485_1.peg